A KEGG organism pathway
Organism: Clostridium beijerinckii NCIMB 8052 (Prokaryotes > Bacteria > Clostridia > Clostridium) (part 3 of 7)
Projected from a reference pathway through KEGG orthologs, so not all of it need apply to this organism.

## Reaction sequence 43
(1) Starch <=> D-Glucose 1-phosphate. Starch + Orthophosphate <=> Amylose + D-Glucose 1-phosphate (R02111, EC 2.4.1.1). Catalysed by glycogen phosphorylase: Cbei_0285, Cbei_0865, Cbei_4907; 4-alpha-glucanotransferase: Cbei_0233, Cbei_0864; pullulanase: Cbei_4135.
(2) D-Glucose 1-phosphate <=> D-Glucose 6-phosphate (R08639, EC 5.4.2.2). Catalysed by phosphoglucomutase: Cbei_0983.

## Reaction sequence 44 (genes listed for only part of it)
(1) GTP <=> Formamidopyrimidine nucleoside triphosphate. Reaction R00428 (Cbei_2540), as in step 1 of reaction sequence 10.
(2) Formamidopyrimidine nucleoside triphosphate <=> 2,5-Diaminopyrimidine nucleoside triphosphate. Reaction R05046 (Cbei_2540), as in step 2 of reaction sequence 10.
(3) 2,5-Diaminopyrimidine nucleoside triphosphate <=> 2,5-Diamino-6-(5'-triphosphoryl-3',4'-trihydroxy-2'-oxopentyl)-amino-4-oxopyrimidine. Reaction R05048 (Cbei_2540), as in step 3 of reaction sequence 10.
(4) 2,5-Diamino-6-(5'-triphosphoryl-3',4'-trihydroxy-2'-oxopentyl)-amino-4-oxopyrimidine <=> 7,8-Dihydroneopterin 3'-triphosphate. Reaction R04639 (Cbei_2540), as in step 4 of reaction sequence 10.
(5) 7,8-Dihydroneopterin 3'-triphosphate <=> Dihydroneopterin phosphate. Reaction R04638. No gene is listed for this step.
(6) Dihydroneopterin phosphate <=> 7,8-Dihydroneopterin. Reaction R04621. No gene is listed for this step.
(7) 7,8-Dihydroneopterin <=> 6-(Hydroxymethyl)-7,8-dihydropterin. 7,8-Dihydroneopterin <=> Glycolaldehyde + 6-(Hydroxymethyl)-7,8-dihydropterin (R03504, EC 4.1.2.25). Catalysed by dihydroneopterin aldolase / 2-amino-4-hydroxy-6-hydroxymethyldihydropteridine diphosphokinase: Cbei_0207.
(8) 6-(Hydroxymethyl)-7,8-dihydropterin <=> 6-Hydroxymethyl-7,8-dihydropterin diphosphate. ATP + 6-(Hydroxymethyl)-7,8-dihydropterin <=> AMP + 6-Hydroxymethyl-7,8-dihydropterin diphosphate (R03503, EC 2.7.6.3). Catalysed by dihydroneopterin aldolase / 2-amino-4-hydroxy-6-hydroxymethyldihydropteridine diphosphokinase: Cbei_0207.
(9) From the product of step 7: 6-(Hydroxymethyl)-7,8-dihydropterin <=> Dihydropteroate. 6-(Hydroxymethyl)-7,8-dihydropterin + 4-Aminobenzoate <=> Dihydropteroate + H2O (R03066, EC 2.5.1.15). Catalysed by dihydropteroate synthase: Cbei_0206.
(10) From the product of step 8: 6-Hydroxymethyl-7,8-dihydropterin diphosphate <=> Dihydropteroate. 6-Hydroxymethyl-7,8-dihydropterin diphosphate + 4-Aminobenzoate <=> Diphosphate + Dihydropteroate (R03067, EC 2.5.1.15). Catalysed by dihydropteroate synthase: Cbei_0206.
(11) Dihydropteroate <=> Dihydrofolate. ATP + Dihydropteroate + L-Glutamate <=> ADP + Orthophosphate + Dihydrofolate (R02237, EC 6.3.2.12, 6.3.2.17). Catalysed by dihydrofolate synthase / folylpolyglutamate synthase: Cbei_1784.
(12) Dihydrofolate <=> Tetrahydrofolate. Tetrahydrofolate + NAD+ <=> Dihydrofolate + NADH + H+ (R00936, EC 1.5.1.3). Catalysed by dihydrofolate reductase: Cbei_4953. Alternatively: Tetrahydrofolate + NADP+ <=> Dihydrofolate + NADPH + H+ (R00939, EC 1.5.1.3). Catalysed by dihydrofolate reductase: Cbei_4953.

## Reaction sequence 45 (genes listed for only part of it)
(1) CO2 + D-Ribulose 1,5-bisphosphate <=> 3-Phospho-D-glycerate. Reaction R00024. No gene is listed for this step.
(2) 3-Phospho-D-glycerate <=> 3-Phospho-D-glyceroyl phosphate. Reaction R01512 (Cbei_0598), as in step 7 of reaction sequence 5.
(3) 3-Phospho-D-glyceroyl phosphate <=> D-Glyceraldehyde 3-phosphate. Reaction R01061 (Cbei_0597), as in step 6 of reaction sequence 5.
(4) D-Glyceraldehyde 3-phosphate <=> Glycerone phosphate. Reaction R01015 (Cbei_0599), as in step 5 of reaction sequence 5.
(5) D-Glyceraldehyde 3-phosphate + Glycerone phosphate <=> D-Fructose 1,6-bisphosphate. Reaction R01068 (Cbei_3039, Cbei_1903, Cbei_4551), as in step 4 of reaction sequence 5.
(6) D-Fructose 1,6-bisphosphate <=> D-Fructose 6-phosphate. D-Fructose 1,6-bisphosphate + H2O <=> D-Fructose 6-phosphate + Orthophosphate (R00762, EC 3.1.3.11). Catalysed by fructose-1,6-bisphosphatase III: Cbei_2467, Cbei_4541.
(7) D-Fructose 6-phosphate + D-Glyceraldehyde 3-phosphate <=> D-Erythrose 4-phosphate + D-Xylulose 5-phosphate. Reaction R01067 (Cbei_0224, Cbei_0225, Cbei_0532, Cbei_0545, Cbei_0546, Cbei_2387, Cbei_4453, Cbei_4644, Cbei_4870, Cbei_4871), as in step 1 of reaction sequence 21.
(8) D-Erythrose 4-phosphate + Glycerone phosphate <=> Sedoheptulose 1,7-bisphosphate. Sedoheptulose 1,7-bisphosphate <=> Glycerone phosphate + D-Erythrose 4-phosphate (R01829, EC 4.1.2.13). Catalysed by fructose-bisphosphate aldolase, class I: Cbei_3039; fructose-bisphosphate aldolase, class II: Cbei_1903, Cbei_4551.
(9) From the product of step 7: D-Erythrose 4-phosphate + D-Fructose 6-phosphate <=> Sedoheptulose 7-phosphate + D-Glyceraldehyde 3-phosphate. Reaction R08575 (Cbei_2386, Cbei_2742, Cbei_4454, Cbei_4645), as in step 2 of reaction sequence 21.
(10) From the product of step 8: Sedoheptulose 1,7-bisphosphate <=> Sedoheptulose 7-phosphate. Reaction R01845. No gene is listed for this step.
(11) Sedoheptulose 7-phosphate + D-Glyceraldehyde 3-phosphate <=> D-Ribose 5-phosphate + D-Xylulose 5-phosphate. Reaction R01641 (Cbei_0224, Cbei_0225, Cbei_0532, Cbei_0545, Cbei_0546, Cbei_2387, Cbei_4453, Cbei_4644, Cbei_4870, Cbei_4871), as in step 3 of reaction sequence 21.
(12) D-Ribose 5-phosphate <=> D-Ribulose 5-phosphate. Reaction R01056 (Cbei_0761, Cbei_2367, Cbei_0227, Cbei_0407, Cbei_0548), as in step 5 of reaction sequence 21.
(13) From the product of step 11: D-Xylulose 5-phosphate <=> D-Ribulose 5-phosphate. Reaction R01529 (Cbei_0226, Cbei_0529, Cbei_0547, Cbei_1153), as in step 4 of reaction sequence 21.
(14) D-Ribulose 5-phosphate <=> D-Ribulose 1,5-bisphosphate. Reaction R01523. No gene is listed for this step.

## Reaction sequence 46 (genes listed for only part of it)
(1) 5-Phospho-alpha-D-ribose 1-diphosphate + L-Glutamine <=> 5-Phosphoribosylamine. 5-Phosphoribosylamine + Diphosphate + L-Glutamate <=> L-Glutamine + 5-Phospho-alpha-D-ribose 1-diphosphate + H2O (R01072, EC 2.4.2.14). Catalysed by amidophosphoribosyltransferase: Cbei_1056.
(2) 5-Phosphoribosylamine <=> 5'-Phosphoribosylglycinamide. ATP + 5-Phosphoribosylamine + Glycine <=> ADP + Orthophosphate + 5'-Phosphoribosylglycinamide (R04144, EC 6.3.4.13). Catalysed by phosphoribosylamine---glycine ligase: Cbei_1060.
(3) 5'-Phosphoribosylglycinamide <=> 5'-Phosphoribosyl-N-formylglycinamide. 10-Formyltetrahydrofolate + 5'-Phosphoribosylglycinamide <=> Tetrahydrofolate + 5'-Phosphoribosyl-N-formylglycinamide (R04325, EC 2.1.2.2). Catalysed by phosphoribosylglycinamide formyltransferase 1: Cbei_1058.
(4) 5'-Phosphoribosyl-N-formylglycinamide <=> 2-(Formamido)-N1-(5'-phosphoribosyl)acetamidine. ATP + 5'-Phosphoribosyl-N-formylglycinamide + L-Glutamine + H2O <=> ADP + Orthophosphate + 2-(Formamido)-N1-(5'-phosphoribosyl)acetamidine + L-Glutamate (R04463, EC 6.3.5.3). Catalysed by phosphoribosylformylglycinamidine synthase: Cbei_1053.
(5) 2-(Formamido)-N1-(5'-phosphoribosyl)acetamidine <=> Aminoimidazole ribotide. ATP + 2-(Formamido)-N1-(5'-phosphoribosyl)acetamidine <=> ADP + Orthophosphate + Aminoimidazole ribotide (R04208, EC 6.3.3.1). Catalysed by phosphoribosylformylglycinamidine cyclo-ligase: Cbei_1057.
(6) Aminoimidazole ribotide <=> 5-Carboxyamino-1-(5-phospho-D-ribosyl)imidazole. Reaction R07404. No gene is listed for this step.
(7) 5-Carboxyamino-1-(5-phospho-D-ribosyl)imidazole <=> 1-(5-Phospho-D-ribosyl)-5-amino-4-imidazolecarboxylate (R07405, EC 5.4.99.18). Catalysed by 5-(carboxyamino)imidazole ribonucleotide mutase: Cbei_1054.
(8) 1-(5-Phospho-D-ribosyl)-5-amino-4-imidazolecarboxylate <=> 1-(5'-Phosphoribosyl)-5-amino-4-(N-succinocarboxamide)-imidazole. ATP + 1-(5-Phospho-D-ribosyl)-5-amino-4-imidazolecarboxylate + L-Aspartate <=> ADP + Orthophosphate + 1-(5'-Phosphoribosyl)-5-amino-4-(N-succinocarboxamide)-imidazole (R04591, EC 6.3.2.6). Catalysed by phosphoribosylaminoimidazole-succinocarboxamide synthase: Cbei_1055.
(9) 1-(5'-Phosphoribosyl)-5-amino-4-(N-succinocarboxamide)-imidazole <=> 1-(5'-Phosphoribosyl)-5-amino-4-imidazolecarboxamide. 1-(5'-Phosphoribosyl)-5-amino-4-(N-succinocarboxamide)-imidazole <=> Fumarate + 1-(5'-Phosphoribosyl)-5-amino-4-imidazolecarboxamide (R04559, EC 4.3.2.2). Catalysed by adenylosuccinate lyase: Cbei_1221.
(10) 1-(5'-Phosphoribosyl)-5-amino-4-imidazolecarboxamide <=> 1-(5'-Phosphoribosyl)-5-formamido-4-imidazolecarboxamide. 10-Formyltetrahydrofolate + 1-(5'-Phosphoribosyl)-5-amino-4-imidazolecarboxamide <=> Tetrahydrofolate + 1-(5'-Phosphoribosyl)-5-formamido-4-imidazolecarboxamide (R04560, EC 2.1.2.3). Catalysed by phosphoribosylaminoimidazolecarboxamide formyltransferase / IMP cyclohydrolase: Cbei_1059, Cbei_3561.
(11) 1-(5'-Phosphoribosyl)-5-formamido-4-imidazolecarboxamide <=> IMP. IMP + H2O <=> 1-(5'-Phosphoribosyl)-5-formamido-4-imidazolecarboxamide (R01127, EC 3.5.4.10). Catalysed by phosphoribosylaminoimidazolecarboxamide formyltransferase / IMP cyclohydrolase: Cbei_1059, Cbei_3561.

## Reaction sequence 47 (genes listed for only part of it)
(1) beta-D-Glucose 6-phosphate <=> D-Glucono-1,5-lactone 6-phosphate. Reaction R02736 or R10907. No gene is listed for this step.
(2) D-Glucono-1,5-lactone 6-phosphate <=> 6-Phospho-D-gluconate. D-Glucono-1,5-lactone 6-phosphate + H2O <=> 6-Phospho-D-gluconate (R02035, EC 3.1.1.31). Catalysed by 6-phosphogluconolactonase: Cbei_1278.
(3) 6-Phospho-D-gluconate <=> D-Ribulose 5-phosphate. 6-Phospho-D-gluconate + NADP+ <=> D-Ribulose 5-phosphate + CO2 + NADPH + H+ (R01528, EC 1.1.1.44). Catalysed by 6-phosphogluconate dehydrogenase: Cbei_2192. Alternatively: 6-Phospho-D-gluconate + NAD+ <=> D-Ribulose 5-phosphate + CO2 + NADH + H+ (R10221, EC 1.1.1.343). Catalysed by 6-phosphogluconate dehydrogenase: Cbei_2192.
(4) D-Ribulose 5-phosphate <=> D-Xylulose 5-phosphate. Reaction R01529 (Cbei_0226, Cbei_0529, Cbei_0547, Cbei_1153), as in step 4 of reaction sequence 21.
(5) From the product of step 3: D-Ribulose 5-phosphate <=> D-Ribose 5-phosphate. Reaction R01056 (Cbei_0761, Cbei_2367, Cbei_0227, Cbei_0407, Cbei_0548), as in step 5 of reaction sequence 21.
(6) D-Ribose 5-phosphate + D-Xylulose 5-phosphate <=> Sedoheptulose 7-phosphate + D-Glyceraldehyde 3-phosphate. Reaction R01641 (Cbei_0224, Cbei_0225, Cbei_0532, Cbei_0545, Cbei_0546, Cbei_2387, Cbei_4453, Cbei_4644, Cbei_4870, Cbei_4871), as in step 3 of reaction sequence 21.
(7) Sedoheptulose 7-phosphate + D-Glyceraldehyde 3-phosphate <=> D-Erythrose 4-phosphate + D-Fructose 6-phosphate. Reaction R08575 (Cbei_2386, Cbei_2742, Cbei_4454, Cbei_4645), as in step 2 of reaction sequence 21.
(8) D-Erythrose 4-phosphate + D-Xylulose 5-phosphate <=> D-Fructose 6-phosphate + D-Glyceraldehyde 3-phosphate. Reaction R01067 (Cbei_0224, Cbei_0225, Cbei_0532, Cbei_0545, Cbei_0546, Cbei_2387, Cbei_4453, Cbei_4644, Cbei_4870, Cbei_4871), as in step 1 of reaction sequence 21.
(9) D-Fructose 6-phosphate <=> alpha-D-Glucose 6-phosphate. Reaction R13199 (Cbei_0341), as in step 2 of reaction sequence 5.
(10) alpha-D-Glucose 6-phosphate <=> beta-D-Glucose 6-phosphate (R02739, EC 5.3.1.9). Catalysed by glucose-6-phosphate isomerase: Cbei_0341.

## Reaction sequence 48 (genes listed for only part of it)
(1) L-Aspartate <=> 4-Phospho-L-aspartate. Reaction R00480 (Cbei_1211, Cbei_4207), as in step 1 of reaction sequence 7.
(2) 4-Phospho-L-aspartate <=> L-Aspartate 4-semialdehyde. Reaction R02291 (Cbei_0518, Cbei_1797), as in step 2 of reaction sequence 7.
(3) L-Aspartate 4-semialdehyde <=> (2S,4S)-4-Hydroxy-2,3,4,5-tetrahydrodipicolinate. L-Aspartate 4-semialdehyde + Pyruvate <=> (2S,4S)-4-Hydroxy-2,3,4,5-tetrahydrodipicolinate + H2O (R10147, EC 4.3.3.7). Catalysed by 4-hydroxy-tetrahydrodipicolinate synthase: Cbei_1796, Cbei_4776, Cbei_5037.
(4) (2S,4S)-4-Hydroxy-2,3,4,5-tetrahydrodipicolinate <=> 2,3,4,5-Tetrahydrodipicolinate. 2,3,4,5-Tetrahydrodipicolinate + NAD+ + H2O <=> (2S,4S)-4-Hydroxy-2,3,4,5-tetrahydrodipicolinate + NADH + H+ (R04198, EC 1.17.1.8). Catalysed by 4-hydroxy-tetrahydrodipicolinate reductase: Cbei_1795, Cbei_2934. Alternatively: 2,3,4,5-Tetrahydrodipicolinate + NADP+ + H2O <=> (2S,4S)-4-Hydroxy-2,3,4,5-tetrahydrodipicolinate + NADPH + H+ (R04199, EC 1.17.1.8). Catalysed by 4-hydroxy-tetrahydrodipicolinate reductase: Cbei_1795, Cbei_2934.
(5) 2,3,4,5-Tetrahydrodipicolinate <=> N-Succinyl-2-L-amino-6-oxoheptanedioate. Succinyl-CoA + 2,3,4,5-Tetrahydrodipicolinate + H2O <=> CoA + N-Succinyl-2-L-amino-6-oxoheptanedioate (R04365, EC 2.3.1.117). Catalysed by 2,3,4,5-tetrahydropyridine-2,6-dicarboxylate N-succinyltransferase: Cbei_1791.
(6) N-Succinyl-2-L-amino-6-oxoheptanedioate <=> N-Succinyl-LL-2,6-diaminoheptanedioate. N-Succinyl-LL-2,6-diaminoheptanedioate + 2-Oxoglutarate <=> N-Succinyl-2-L-amino-6-oxoheptanedioate + L-Glutamate (R04475, EC 2.6.1.17). Catalysed by acetylornithine/N-succinyldiaminopimelate aminotransferase: Cbei_4520.
(7) N-Succinyl-LL-2,6-diaminoheptanedioate <=> LL-2,6-Diaminoheptanedioate. Reaction R02734. No gene is listed for this step.
(8) LL-2,6-Diaminoheptanedioate <=> meso-2,6-Diaminoheptanedioate (R02735, EC 5.1.1.7). Catalysed by diaminopimelate epimerase: Cbei_1600.
(9) meso-2,6-Diaminoheptanedioate <=> L-Lysine. meso-2,6-Diaminoheptanedioate <=> L-Lysine + CO2 (R00451, EC 4.1.1.20). Catalysed by diaminopimelate decarboxylase: Cbei_4787.

## Reaction sequence 49 (genes listed for only part of it)
(1) Acetyl-CoA <=> Pyruvate. 2 Reduced ferredoxin + Acetyl-CoA + CO2 + 2 H+ <=> 2 Oxidized ferredoxin + Pyruvate + CoA (R01196, EC 1.2.7.1, 1.2.7.11). Catalysed by 2-oxoglutarate/2-oxoacid ferredoxin oxidoreductase subunit alpha: Cbei_4042; 2-oxoglutarate/2-oxoacid ferredoxin oxidoreductase subunit beta: Cbei_3642, Cbei_4041; pyruvate-ferredoxin/flavodoxin oxidoreductase: Cbei_1458, Cbei_1853, Cbei_4318. Alternatively: Pyruvate + CoA + Oxidized flavodoxin <=> Acetyl-CoA + CO2 + Reduced flavodoxin (R10866, EC 1.2.8.1). Catalysed by pyruvate-ferredoxin/flavodoxin oxidoreductase: Cbei_1458, Cbei_1853, Cbei_4318.
(2) Pyruvate <=> Phosphoenolpyruvate. ATP + Pyruvate + Orthophosphate <=> AMP + Phosphoenolpyruvate + Diphosphate (R00206, EC 2.7.9.1). Catalysed by pyruvate, orthophosphate dikinase: Cbei_0849.
(3) Phosphoenolpyruvate <=> Oxaloacetate. Reaction R00345. No gene is listed for this step.
* Alternative to steps 2-3: Pyruvate <=> Oxaloacetate. ATP + Pyruvate + HCO3- <=> ADP + Orthophosphate + Oxaloacetate (R00344, EC 6.4.1.1). Catalysed by pyruvate carboxylase: Cbei_4960.
(4) Oxaloacetate <=> (S)-Malate. Reaction R00342. No gene is listed for this step.
(5) (S)-Malate <=> Fumarate. (S)-Malate <=> Fumarate + H2O (R01082, EC 4.2.1.2). Catalysed by fumarate hydratase subunit alpha: Cbei_0189; fumarate hydratase subunit beta: Cbei_0190.
(6) Fumarate <=> Succinate. Reaction R02164 or R00402. No gene is listed for this step.
(7) Succinate <=> Succinyl-CoA. Reaction R00405. No gene is listed for this step.
(8) Succinyl-CoA <=> 2-Oxoglutarate. 2 Reduced ferredoxin + Succinyl-CoA + CO2 + 2 H+ <=> 2 Oxidized ferredoxin + 2-Oxoglutarate + CoA (R01197, EC 1.2.7.11, 1.2.7.3). Catalysed by 2-oxoglutarate/2-oxoacid ferredoxin oxidoreductase subunit alpha: Cbei_4042; 2-oxoglutarate/2-oxoacid ferredoxin oxidoreductase subunit beta: Cbei_3642, Cbei_4041.
(9) 2-Oxoglutarate <=> Isocitrate. Isocitrate + NADP+ <=> 2-Oxoglutarate + CO2 + NADPH + H+ (R00267, EC 1.1.1.42). Catalysed by isocitrate dehydrogenase: Cbei_4199.
(10) Isocitrate <=> cis-Aconitate. Isocitrate <=> cis-Aconitate + H2O (R01900, EC 4.2.1.3). Catalysed by aconitate hydratase: Cbei_0070.
(11) cis-Aconitate <=> Citrate. Citrate <=> cis-Aconitate + H2O (R01325, EC 4.2.1.3). Catalysed by aconitate hydratase: Cbei_0070.
(12) Citrate <=> (3S)-Citryl-CoA. Reaction R01322. No gene is listed for this step.
(13) (3S)-Citryl-CoA <=> Oxaloacetate + Acetyl-CoA. Reaction R00354. No gene is listed for this step.

## Reaction sequence 50 (genes listed for only part of it)
(1) GTP <=> 2,5-Diamino-6-(5-phospho-D-ribosylamino)pyrimidin-4(3H)-one. GTP + 4 H2O <=> Formate + 2,5-Diamino-6-(5-phospho-D-ribosylamino)pyrimidin-4(3H)-one + 2 Orthophosphate (R00425, EC 3.5.4.25). Catalysed by 3,4-dihydroxy 2-butanone 4-phosphate synthase / GTP cyclohydrolase II: Cbei_1226.
(2) 2,5-Diamino-6-(5-phospho-D-ribosylamino)pyrimidin-4(3H)-one <=> 5-Amino-6-(5'-phosphoribosylamino)uracil. 2,5-Diamino-6-(5-phospho-D-ribosylamino)pyrimidin-4(3H)-one + H2O <=> 5-Amino-6-(5'-phosphoribosylamino)uracil + Ammonia (R03459, EC 3.5.4.26). Catalysed by diaminohydroxyphosphoribosylaminopyrimidine deaminase / 5-amino-6-(5-phosphoribosylamino)uracil reductase: Cbei_1224.
(3) 5-Amino-6-(5'-phosphoribosylamino)uracil <=> 5-Amino-6-(5'-phospho-D-ribitylamino)uracil. 5-Amino-6-(5'-phospho-D-ribitylamino)uracil + NADP+ <=> 5-Amino-6-(5'-phosphoribosylamino)uracil + NADPH + H+ (R03458, EC 1.1.1.193). Catalysed by diaminohydroxyphosphoribosylaminopyrimidine deaminase / 5-amino-6-(5-phosphoribosylamino)uracil reductase: Cbei_1224.
(4) 5-Amino-6-(5'-phospho-D-ribitylamino)uracil <=> 5-Amino-6-(1-D-ribitylamino)uracil. Reaction R07280. No gene is listed for this step.
(5) New starting compound: D-Ribulose 5-phosphate <=> L-3,4-Dihydroxybutan-2-one 4-phosphate. D-Ribulose 5-phosphate <=> L-3,4-Dihydroxybutan-2-one 4-phosphate + Formate (R07281, EC 4.1.99.12). Catalysed by 3,4-dihydroxy 2-butanone 4-phosphate synthase / GTP cyclohydrolase II: Cbei_1226.
(6) 5-Amino-6-(1-D-ribitylamino)uracil + L-3,4-Dihydroxybutan-2-one 4-phosphate <=> 6,7-Dimethyl-8-(D-ribityl)lumazine. 5-Amino-6-(1-D-ribitylamino)uracil + L-3,4-Dihydroxybutan-2-one 4-phosphate <=> 6,7-Dimethyl-8-(D-ribityl)lumazine + 2 H2O + Orthophosphate (R04457, EC 2.5.1.78). Catalysed by 6,7-dimethyl-8-ribityllumazine synthase: Cbei_1227.
(7) 6,7-Dimethyl-8-(D-ribityl)lumazine <=> Riboflavin. 2 6,7-Dimethyl-8-(D-ribityl)lumazine <=> Riboflavin + 5-Amino-6-(1-D-ribitylamino)uracil (R00066, EC 2.5.1.9). Catalysed by riboflavin synthase: Cbei_1225.
(8) Riboflavin <=> FMN. ATP + Riboflavin <=> ADP + FMN (R00549, EC 2.7.1.26). Catalysed by riboflavin kinase / FMN adenylyltransferase: Cbei_1206.
(9) FMN <=> FAD. ATP + FMN <=> Diphosphate + FAD (R00161, EC 2.7.7.2). Catalysed by riboflavin kinase / FMN adenylyltransferase: Cbei_1206.

## Reaction sequence 51 (genes listed for only part of it)
(1) Sulfur-carrier protein <=> Adenylyl-[sulfur-carrier protein]. Sulfur-carrier protein + ATP <=> Adenylyl-[sulfur-carrier protein] + Diphosphate (R07459, EC 2.7.7.73). Catalysed by sulfur carrier protein ThiS adenylyltransferase: Cbei_0647.
(2) Adenylyl-[sulfur-carrier protein] <=> Thiocarboxy-[sulfur-carrier protein]. [Enzyme]-S-sulfanylcysteine + Adenylyl-[sulfur-carrier protein] + Reduced acceptor <=> AMP + Thiocarboxy-[sulfur-carrier protein] + [Enzyme]-cysteine + Acceptor (R07461, EC 2.8.1.4). Catalysed by tRNA uracil 4-sulfurtransferase: Cbei_1313.
(3) New starting compound: L-Tyrosine <=> Iminoglycine. L-Tyrosine + S-Adenosyl-L-methionine + Reduced acceptor <=> Iminoglycine + 4-Cresol + 5'-Deoxyadenosine + L-Methionine + Acceptor (R10246, EC 4.1.99.19). Catalysed by 2-iminoacetate synthase: Cbei_1520, Cbei_4439.
(4) 1-Deoxy-D-xylulose 5-phosphate + Iminoglycine + Thiocarboxy-[sulfur-carrier protein] <=> 2-[(2R,5Z)-2-Carboxy-4-methylthiazol-5(2H)-ylidene]ethyl phosphate. 1-Deoxy-D-xylulose 5-phosphate + Iminoglycine + Thiocarboxy-[sulfur-carrier protein] <=> 2-[(2R,5Z)-2-Carboxy-4-methylthiazol-5(2H)-ylidene]ethyl phosphate + Sulfur-carrier protein + 2 H2O (R10247, EC 2.8.1.10). Catalysed by thiazole synthase: Cbei_1519.
(5) 2-[(2R,5Z)-2-Carboxy-4-methylthiazol-5(2H)-ylidene]ethyl phosphate <=> 2-(2-Carboxy-4-methylthiazol-5-yl)ethyl phosphate (R09977, EC 5.3.99.10). Catalysed by thiazole tautomerase (transcriptional regulator TenI): Cbei_0648.
(6) New starting compound: Aminoimidazole ribotide <=> 4-Amino-2-methyl-5-(phosphooxymethyl)pyrimidine. Aminoimidazole ribotide + S-Adenosyl-L-methionine <=> 4-Amino-2-methyl-5-(phosphooxymethyl)pyrimidine + 5'-Deoxyadenosine + L-Methionine + Formate + CO (R03472, EC 4.1.99.17). Catalysed by phosphomethylpyrimidine synthase: Cbei_4489.
(7) 4-Amino-2-methyl-5-(phosphooxymethyl)pyrimidine <=> 4-Amino-5-hydroxymethyl-2-methylpyrimidine diphosphate. Reaction R04509 (Cbei_4490), as in step 3 of reaction sequence 33.
(8) 4-Amino-5-hydroxymethyl-2-methylpyrimidine diphosphate + 2-(2-Carboxy-4-methylthiazol-5-yl)ethyl phosphate <=> Thiamin monophosphate. 4-Amino-5-hydroxymethyl-2-methylpyrimidine diphosphate + 2-(2-Carboxy-4-methylthiazol-5-yl)ethyl phosphate <=> Thiamin monophosphate + Diphosphate + CO2 (R10712, EC 2.5.1.3). Catalysed by thiamine-phosphate pyrophosphorylase: Cbei_4487.
(9) Thiamin monophosphate <=> Thiamin diphosphate. Reaction R00617. No gene is listed for this step.

## Reaction sequence 52 (genes listed for only part of it)
(1) Acetyl-CoA + Oxaloacetate <=> Citrate. Reaction R00351. No gene is listed for this step.
(2) Citrate <=> Isocitrate. Reaction R01325 (Cbei_0070), as in step 11 of reaction sequence 49. Then: Reaction R01900 (Cbei_0070), as in step 10 of reaction sequence 49. Alternatively: Citrate <=> Isocitrate (R01324, EC 4.2.1.3). Catalysed by aconitate hydratase: Cbei_0070.
(3) Isocitrate <=> 2-Oxoglutarate. Isocitrate + NADP+ <=> Oxalosuccinate + NADPH + H+ (R01899, EC 1.1.1.42). Catalysed by isocitrate dehydrogenase: Cbei_4199. Then: Oxalosuccinate <=> 2-Oxoglutarate + CO2 (R00268, EC 1.1.1.42). Catalysed by isocitrate dehydrogenase: Cbei_4199. Alternatively: Reaction R00267 (Cbei_4199), as in step 9 of reaction sequence 49.
(4) 2-Oxoglutarate + Enzyme N6-(lipoyl)lysine => [Dihydrolipoyllysine-residue succinyltransferase] S-succinyldihydrolipoyllysine. Reaction R00621 then R03316 or R01700. No gene is listed for this step.
(5) [Dihydrolipoyllysine-residue succinyltransferase] S-succinyldihydrolipoyllysine => Succinyl-CoA + Enzyme N6-(dihydrolipoyl)lysine. Reaction R02570. No gene is listed for this step.
(6) Enzyme N6-(dihydrolipoyl)lysine <=> Enzyme N6-(lipoyl)lysine. Reaction R07618. No gene is listed for this step.
* Alternative to steps 4-5: 2-Oxoglutarate <=> Succinyl-CoA. Reaction R01197 (Cbei_4042, Cbei_3642, Cbei_4041), as in step 8 of reaction sequence 49.
(7) Succinyl-CoA <=> Succinate. Reaction R00405 or R00432 or R00727 or R10343. No gene is listed for this step.
(8) Succinate <=> Fumarate. Reaction R02164. No gene is listed for this step.
(9) Fumarate <=> (S)-Malate. Reaction R01082 (Cbei_0189, Cbei_0190), as in step 5 of reaction sequence 49.
(10) (S)-Malate <=> Oxaloacetate. Reaction R00342 or R00361. No gene is listed for this step.

## Reaction sequence 53 (genes listed for only part of it)
(1) L-Glutamate <=> L-Glutamyl-tRNA(Glu). tRNA(Glu) + L-Glutamate + ATP <=> L-Glutamyl-tRNA(Glu) + Diphosphate + AMP (R05578, EC 6.1.1.17). Catalysed by glutamyl-tRNA synthetase: Cbei_1427.
(2) L-Glutamyl-tRNA(Glu) <=> (S)-4-Amino-5-oxopentanoate. L-Glutamyl-tRNA(Glu) + NADPH + H+ <=> (S)-4-Amino-5-oxopentanoate + tRNA(Glu) + NADP+ (R04109, EC 1.2.1.70). Catalysed by glutamyl-tRNA reductase: Cbei_1283.
(3) (S)-4-Amino-5-oxopentanoate <=> 5-Aminolevulinate. 5-Aminolevulinate <=> (S)-4-Amino-5-oxopentanoate (R02272, EC 5.4.3.8). Catalysed by glutamate-1-semialdehyde 2,1-aminomutase: Cbei_1288.
(4) 5-Aminolevulinate <=> Porphobilinogen. 2 5-Aminolevulinate <=> Porphobilinogen + 2 H2O (R00036, EC 4.2.1.24). Catalysed by porphobilinogen synthase: Cbei_1287.
(5) Porphobilinogen <=> Hydroxymethylbilane. 4 Porphobilinogen + H2O <=> Hydroxymethylbilane + 4 Ammonia (R00084, EC 2.5.1.61). Catalysed by hydroxymethylbilane synthase: Cbei_1285.
(6) Hydroxymethylbilane <=> Uroporphyrinogen III. Hydroxymethylbilane <=> Uroporphyrinogen III + H2O (R03165, EC 4.2.1.75). Catalysed by uroporphyrinogen III methyltransferase / synthase: Cbei_1286.
(7) Uroporphyrinogen III <=> Coproporphyrinogen III. Uroporphyrinogen III <=> Coproporphyrinogen III + 4 CO2 (R03197, EC 4.1.1.37). Catalysed by uroporphyrinogen decarboxylase: Cbei_0709.
(8) Coproporphyrinogen III <=> Protoporphyrinogen IX. Reaction R03220 or R06895. No gene is listed for this step.
(9) Protoporphyrinogen IX <=> Protoporphyrin. Reaction R03222 or R09489 or R12605. No gene is listed for this step.
(10) Protoporphyrin <=> Heme. Reaction R00310. No gene is listed for this step.

## Reaction sequence 54 (genes listed for only part of it)
(1) Uroporphyrinogen III <=> Precorrin 2. Reaction R03194 (Cbei_1286), as in step 1 of reaction sequence 2.
(2) Precorrin 2 <=> Precorrin 3A. S-Adenosyl-L-methionine + Precorrin 2 <=> S-Adenosyl-L-homocysteine + Precorrin 3A + H+ (R03948, EC 2.1.1.130). Catalysed by precorrin-2/cobalt-factor-2 C20-methyltransferase: Cbei_2315.
(3) Precorrin 3A <=> Precorrin 3B. Reaction R05217. No gene is listed for this step.
(4) Precorrin 3B <=> Precorrin 4. S-Adenosyl-L-methionine + Precorrin 3B <=> S-Adenosyl-L-homocysteine + Precorrin 4 (R05180, EC 2.1.1.131). Catalysed by precorrin-3B C17-methyltransferase / cobalt-factor III methyltransferase: Cbei_1257.
(5) Precorrin 4 <=> Precorrin 5. S-Adenosyl-L-methionine + Precorrin 4 <=> S-Adenosyl-L-homocysteine + Precorrin 5 (R05181, EC 2.1.1.133). Catalysed by precorrin-4/cobalt-precorrin-4 C11-methyltransferase: Cbei_2316.
(6) Precorrin 5 <=> Precorrin 6X. Reaction R05219. No gene is listed for this step.
(7) Precorrin 6X <=> Precorrin 6Y. Precorrin 6Y + NADP+ <=> Precorrin 6X + NADPH + H+ (R05150, EC 1.3.1.54). Catalysed by precorrin-6A/cobalt-precorrin-6A reductase: Cbei_1258.
(8) Precorrin 6Y <=> Precorrin 8X. Reaction R05149. No gene is listed for this step.
(9) Precorrin 8X <=> Hydrogenobyrinate (R05177, EC 5.4.99.61). Catalysed by precorrin-8X/cobalt-precorrin-8 methylmutase: Cbei_2311.
(10) Hydrogenobyrinate <=> Hydrogenobyrinate a,c diamide. Hydrogenobyrinate + 2 L-Glutamine + 2 ATP + 2 H2O <=> Hydrogenobyrinate a,c diamide + 2 Orthophosphate + 2 L-Glutamate + 2 ADP (R05224, EC 6.3.5.9). Catalysed by cobyrinic acid a,c-diamide synthase: Cbei_2310.
(11) Hydrogenobyrinate a,c diamide <=> Cob(II)yrinate a,c diamide. Reaction R05227. No gene is listed for this step.

## Reaction sequence 55 (genes listed for only part of it)
(1) Phosphoenolpyruvate + D-Erythrose 4-phosphate <=> 2-Dehydro-3-deoxy-D-arabino-heptonate 7-phosphate. Phosphoenolpyruvate + D-Erythrose 4-phosphate + H2O <=> 2-Dehydro-3-deoxy-D-arabino-heptonate 7-phosphate + Orthophosphate (R01826, EC 2.5.1.54). Catalysed by 3-deoxy-7-phosphoheptulonate synthase: Cbei_0692, Cbei_2438; 3-deoxy-7-phosphoheptulonate synthase: Cbei_4569, Cbei_4577.
(2) 2-Dehydro-3-deoxy-D-arabino-heptonate 7-phosphate <=> 3-Dehydroquinate. 2-Dehydro-3-deoxy-D-arabino-heptonate 7-phosphate <=> 3-Dehydroquinate + Orthophosphate (R03083, EC 4.2.3.4). Catalysed by 3-dehydroquinate synthase: Cbei_4576.
(3) 3-Dehydroquinate <=> 3-Dehydroshikimate. 3-Dehydroquinate <=> 3-Dehydroshikimate + H2O (R03084, EC 4.2.1.10). Catalysed by 3-dehydroquinate dehydratase II: Cbei_4570.
(4) 3-Dehydroshikimate <=> Shikimate. Reaction R02413. No gene is listed for this step.
(5) Shikimate <=> Shikimate 3-phosphate. ATP + Shikimate <=> ADP + Shikimate 3-phosphate (R02412, EC 2.7.1.71). Catalysed by shikimate kinase: Cbei_4571.
(6) Shikimate 3-phosphate <=> 5-O-(1-Carboxyvinyl)-3-phosphoshikimate. Phosphoenolpyruvate + Shikimate 3-phosphate <=> Orthophosphate + 5-O-(1-Carboxyvinyl)-3-phosphoshikimate (R03460, EC 2.5.1.19). Catalysed by 3-phosphoshikimate 1-carboxyvinyltransferase: Cbei_4575.
(7) 5-O-(1-Carboxyvinyl)-3-phosphoshikimate <=> Chorismate. 5-O-(1-Carboxyvinyl)-3-phosphoshikimate <=> Chorismate + Orthophosphate (R01714, EC 4.2.3.5). Catalysed by chorismate synthase: Cbei_4574.

## Reaction sequence 56
(1) Uracil <=> 5,6-Dihydrouracil. 5,6-Dihydrouracil + NAD+ <=> Uracil + NADH + H+ (R00977, EC 1.3.1.1). Catalysed by dihydropyrimidine dehydrogenase (NAD+) subunit PreA: Cbei_1943.
(2) 5,6-Dihydrouracil <=> 3-Ureidopropionate. 5,6-Dihydrouracil + H2O <=> 3-Ureidopropionate (R02269, EC 3.5.2.2). Catalysed by dihydropyrimidinase: Cbei_1942, Cbei_1970.
(3) 3-Ureidopropionate <=> beta-Alanine. 3-Ureidopropionate + H2O <=> beta-Alanine + CO2 + Ammonia (R00905, EC 3.5.1.6). Catalysed by beta-ureidopropionase / N-carbamoyl-L-amino-acid hydrolase: Cbei_1944.
(4) New starting compound: Thymine <=> (R)-5,6-Dihydrothymine. (R)-5,6-Dihydrothymine + NAD+ <=> Thymine + NADH + H+ (R11026, EC 1.3.1.1). Catalysed by dihydropyrimidine dehydrogenase (NAD+) subunit PreA: Cbei_1943.
(5) (R)-5,6-Dihydrothymine <=> (R)-3-Ureidoisobutyrate. (R)-5,6-Dihydrothymine + H2O <=> (R)-3-Ureidoisobutyrate (R03055, EC 3.5.2.2). Catalysed by dihydropyrimidinase: Cbei_1942, Cbei_1970.
(6) (R)-3-Ureidoisobutyrate <=> (R)-3-Amino-2-methylpropanoate. (R)-3-Ureidoisobutyrate + H2O <=> (R)-3-Amino-2-methylpropanoate + CO2 + Ammonia (R04666, EC 3.5.1.6). Catalysed by beta-ureidopropionase / N-carbamoyl-L-amino-acid hydrolase: Cbei_1944.

## Reaction sequence 57
(1) CO2 <=> CO. CO + H2O + 2 Oxidized ferredoxin <=> CO2 + 2 Reduced ferredoxin + 2 H+ (R07157, EC 1.2.7.4). Catalysed by anaerobic carbon-monoxide dehydrogenase catalytic subunit: Cbei_3020, Cbei_5054.
(2) From the substrate of step 1: CO2 <=> Formate. CO2 + Hydrogen <=> Formate (R12754, EC 1.17.98.5). Catalysed by formate dehydrogenase (hydrogenase) / hydrogen-dependent carbon dioxide reductase: Cbei_3801; iron hydrogenase HydA2: Cbei_3796.
(3) Formate + Tetrahydrofolate <=> 10-Formyltetrahydrofolate. Reaction R00943 (Cbei_0101), as in step 4 of reaction sequence 26.
(4) 10-Formyltetrahydrofolate <=> 5,10-Methenyltetrahydrofolate. Reaction R01655 (Cbei_1702, Cbei_0990), as in step 3 of reaction sequence 26.

This pathway is Metabolic pathways - Clostridium beijerinckii NCIMB 8052.
KEGG pathway cbe01100
